2702.475 (emmamglass/bacterialvaginosis_interactions): Phenylalanine metabolism
Organism: Gardnerella vaginalis
8 reactions and 11 genes.
The model file names no subsystems; reactions are grouped by the subsystem or pathway that their identifiers have in BiGG, VMH, KEGG or MetaCyc, so a group may be only a fragment of its pathway.
The model names genes by KEGG entries, such as pmf:P9303_17651. These are probably homologs, not this organism's own genes.

- Phenylpyruvate ⇌ enol-Phenylpyruvate in the cytosol. Phenylpyruvate keto-enol-isomerase (EC 5.3.2.1), encoded by pmf:P9303_17651.
- L-Glutamate + Phenylpyruvate ⇌ 2-Oxoglutarate + L-Phenylalanine in the cytosol. Phenylalanine Transaminase (EC 2.6.1.1, 2.6.1.5, 2.6.1.57), encoded by gva:HMPREF0424_1220 or gva:HMPREF0424_0235.
- 2-Phenylacetamide + H2O + H+ ⇌ NH3 + PACT in the cytosol. 2-phenylacetamide amidohydrolase (EC 3.5.1.4), encoded by lagg:B0E33_10030 or vei:Veis_0353.
- PACT + ATP + CoA → Phenylacetyl-CoA + PPi + AMP + 2 H+ in the cytosol. Phenylacetate-Coa Ligase (EC 6.2.1.30), encoded by dba:Dbac_1405 or dov:DSCO28_35770 or dwd:DSCW_47150.
- Acetaldehyde + NAD + CoA ⇌ NADH + Acetyl-CoA + H+ in the cytosol. Acetaldehyde Dehydrogenase (Acetylating) (EC 1.2.1.10), encoded by gva:HMPREF0424_0254.
- Hippurate + H2O ⇌ Glycine + Benzoate in the cytosol. N-Benzoylglycine amidohydrolase (EC 3.5.1.32), encoded by paf:PAM18_2040.
- (E)-Cinnamate + NADH + O2 + H+ → cis-3-(3-Carboxyethenyl)-3,5-cyclohexadiene-1,2-diol + NAD in the cytosol. trans-Cinnamate,NADH:oxygen oxidoreductase (2,3-hydroxylating) (EC 1.14.12.19), encoded by soh:D1869_14870.
- Phenylpropanoate + NADH + O2 + H+ → cis-3-(3-carboxyethyl)-3,5-cyclohexadiene-1,2-diol + NAD in the cytosol. 3-phenylpropanoate,NADH:oxygen oxidoreductase (2,3-hydroxylating) (EC 1.14.12.19), encoded by soh:D1869_14870.